Path2Models BMID000000140613: Ethylbenzene degradation
Organism: Haemophilus parasuis serovar 5 (strain SH0165)
1 reaction and 2 genes.
The model assigns no subsystems; reactions are grouped by the KEGG pathway of their KEGG reaction, so a group may be only a fragment of its pathway. Arrows are two-way because the pipeline did not curate directions.

1. R05506 (MNXR59866_i), EC 2.3.1.-, 2.3.1.16
   CoA + 3-oxo-3-phenylpropionyl-CoA <=> acetyl-CoA(4-) + benzoyl-CoA  (intracellular)
   Genes: HAPS_0677 or MetaCyc_GH24_677_MONOMER

Genes: HAPS_0677, MetaCyc_GH24_677_MONOMER